One subsystem of Path2Models BMID000000140483, a genome-scale metabolic model of Yersinia pseudotuberculosis serotype IB (strain PB1/+): 25 reactions and 51 genes.
The model assigns no subsystems; reactions are grouped by the KEGG pathway of their KEGG reaction, so a group may be only a fragment of its pathway. Arrows are two-way because the pipeline did not curate directions.

1. selenophosphate:L-seryl-tRNASec selenium transferase, EC 2.9.1.1
   H(+) + phosphate + L-selenocysteinyl-tRNA(Sec) ⇌ selenophosphate + L-seryl-tRNA(Sec)  (intracellular)
   Genes: YPTS_4154 or MetaCyc_GHIH_4296_MONOMER

2. L-serine:tRNASec ligase (AMP-forming), EC 6.1.1.11
   H(+) + ATP + L-serine + tRNA(Sec) ⇌ diphosphate(3-) + AMP + L-seryl-tRNA(Sec)  (intracellular)
   Genes: YPTS_1505 or MetaCyc_GHIH_1624_MONOMER

3. L-glutamate:tRNA(Glu) ligase (AMP-forming), EC 6.1.1.17, 6.1.1.24
   ATP + L-glutamate + tRNA(Glu) ⇌ diphosphate(3-) + AMP + L-glutamyl-tRNA(Glu)  (intracellular)
   Genes: YPTS_2806 or MetaCyc_GHIH_2937_MONOMER or MetaCyc_GHIH_868_MONOMER

4. Glu-tRNA(Gln):L-glutamine amido-ligase(ADP-forming), EC 6.3.5.7
   H2O + ATP + L-glutamine zwitterion + L-glutamyl-tRNA(Glu) ⇌ 2 H(+) + ADP + L-glutamate + Gln-tRNA(Gln) + phosphate  (intracellular)
   Genes: YPTS_0904

5. L-Glutamine:tRNA(Gln) ligase (AMP-forming), EC 6.1.1.18
   H(+) + diphosphate(3-) + AMP + Gln-tRNA(Gln) ⇌ ATP + L-glutamine zwitterion + tRNA(Gln)  (intracellular)
   Genes: YPTS_1179 or MetaCyc_GHIH_1292_MONOMER

6. Asp-tRNA(Asn):L-glutamine amido-ligase (ADP-forming), EC 6.3.5.6
   H2O + ATP + L-glutamine zwitterion + L-aspartyl-tRNA(Asn) ⇌ 2 H(+) + ADP + L-glutamate + Asn-tRNA(Asn) + phosphate  (intracellular)
   Genes: YPTS_0904

7. L-Asparagine:tRNA(Asn) ligase (AMP-forming), EC 6.1.1.22
   H(+) + diphosphate(3-) + AMP + Asn-tRNA(Asn) ⇌ L-asparagine zwitterion + ATP + tRNA(Asn)  (intracellular)
   Genes: YPTS_1538 or MetaCyc_GHIH_1657_MONOMER

8. L-Isoleucine:tRNA(Ile) ligase (AMP-forming), EC 6.1.1.5
   H(+) + diphosphate(3-) + AMP + L-isoleucyl-tRNA(Ile) ⇌ L-isoleucine zwitterion + ATP + tRNA(Ile)  (intracellular)
   Genes: YPTS_0641 or MetaCyc_GHIH_745_MONOMER

9. L-Histidine:tRNA(His) ligase (AMP-forming), EC 6.1.1.21
   H(+) + diphosphate(3-) + AMP + L-histidyl-tRNA(His) ⇌ L-histidine zwitterion + ATP + tRNA(His)  (intracellular)
   Genes: YPTS_2949 or MetaCyc_GHIH_3081_MONOMER

10. L-Phenylalanine:tRNA(Ala) ligase (AMP-forming), EC 6.1.1.20
   H(+) + diphosphate(3-) + AMP + L-phenylalanyl-tRNA(Phe) ⇌ ATP + tRNA(Phe) + L-phenylalanine  (intracellular)
   Genes: YPTS_2411 or YPTS_2412 or MetaCyc_GHIH_2539_MONOMER or MetaCyc_GHIH_2538_MONOMER

11. L-Arginine:tRNA(Arg) ligase (AMP-forming), EC 6.1.1.19
   2 H(+) + diphosphate(3-) + AMP + Arg-tRNA(Arg) ⇌ ATP + L-argininium(1+) + tRNA(Arg)  (intracellular)
   Genes: YPTS_2088 or MetaCyc_GHIH_2212_MONOMER

12. L-Cysteine:tRNA(Cys) ligase (AMP-forming), EC 6.1.1.16
   H(+) + ATP + L-cysteine zwitterion + tRNA(Cys) ⇌ diphosphate(3-) + AMP + L-cysteinyl-tRNA(Cys)  (intracellular)
   Genes: YPTS_1083 or MetaCyc_GHIH_1192_MONOMER

13. glycine:tRNA(Gly) ligase (AMP-forming), EC 6.1.1.14
   H(+) + diphosphate(3-) + AMP + glycyl-tRNA(Gly) ⇌ glycine + ATP + tRNA(Gly)  (intracellular)
   Genes: YPTS_4133 or YPTS_4134 or MetaCyc_GHIH_4275_MONOMER or MetaCyc_GHIH_4276_MONOMER

14. L-Aspartate:tRNA(Asp) ligase (AMP-forming), EC 6.1.1.12, 6.1.1.23
   ATP + L-aspartate(1-) + tRNA(Asp) ⇌ diphosphate(3-) + AMP + L-aspartyl-tRNA(Asn)  (intracellular)
   Genes: YPTS_2095 or MetaCyc_GHIH_2219_MONOMER

15. L-Serine:tRNA(Ser) ligase (AMP-forming), EC 6.1.1.11
   H(+) + diphosphate(3-) + AMP + L-seryl-tRNA(Ser) ⇌ ATP + L-serine + tRNA(Ser)  (intracellular)
   Genes: YPTS_1505 or MetaCyc_GHIH_1624_MONOMER

16. L-Methionine:tRNAMet ligase (AMP-forming), EC 6.1.1.10
   H(+) + diphosphate(3-) + AMP + Met-tRNA(Met) ⇌ ATP + L-methionine zwitterion + tRNA(Met)  (intracellular)
   Genes: YPTS_1644 or MetaCyc_GHIH_1762_MONOMER

17. L-Valine:tRNAVal ligase (AMP-forming), EC 6.1.1.9
   H(+) + diphosphate(3-) + AMP + L-valyl-tRNA(Val) ⇌ L-valine zwitterion + ATP + tRNA(Val)  (intracellular)
   Genes: YPTS_0560 or MetaCyc_GHIH_661_MONOMER

18. L-Alanine:tRNA(Ala) ligase (AMP-forming), EC 6.1.1.7
   H(+) + diphosphate(3-) + AMP + Ala-tRNA(Ala) ⇌ ATP + L-alanine zwitterion + tRNA(Ala)  (intracellular)
   Genes: YPTS_0861 or MetaCyc_GHIH_965_MONOMER

19. L-Lysine:tRNALys ligase (AMP-forming), EC 6.1.1.6
   H(+) + ATP + L-lysinium(1+) + MNXM95609 ⇌ diphosphate(3-) + AMP + L-lysyl-tRNA(Lys)  (intracellular)
   Genes: YPTS_0440 or YPTS_3294 or MetaCyc_GHIH_538_MONOMER or MetaCyc_GHIH_3433_MONOMER

20. L-Leucine:tRNA(Leu) ligase (AMP-forming), EC 6.1.1.4
   H(+) + diphosphate(3-) + AMP + Leu-tRNA(Leu) ⇌ L-leucine zwitterion + ATP + tRNA(Leu)  (intracellular)
   Genes: YPTS_1160 or MetaCyc_GHIH_1268_MONOMER

21. L-Threonine:tRNA(Thr) ligase (AMP-forming), EC 6.1.1.3
   H(+) + diphosphate(3-) + AMP + L-threonyl-tRNA(Thr) ⇌ L-threonine zwitterion + ATP + tRNA(Thr)  (intracellular)
   Genes: YPTS_2416 or MetaCyc_GHIH_2543_MONOMER

22. L-Tryptophan -tRNA(Trp) ligase (AMP-forming), EC 6.1.1.2
   H(+) + diphosphate(3-) + AMP + L-tryptophyl-tRNA(Trp) ⇌ ATP + tRNA(Trp) + L-tryptophan zwitterion  (intracellular)
   Genes: YPTS_3939 or MetaCyc_GHIH_4080_MONOMER

23. L-Tyrosine:tRNA(Tyr) ligase (AMP-forming), EC 6.1.1.1
   H(+) + diphosphate(3-) + AMP + L-tyrosyl-tRNA(Tyr) ⇌ ATP + L-tyrosine zwitterion + tRNA(Tyr)  (intracellular)
   Genes: YPTS_2360 or MetaCyc_GHIH_2484_MONOMER

24. L-proline:tRNA(Pro) ligase (AMP-forming), EC 6.1.1.15
   H(+) + diphosphate(3-) + AMP + L-prolyl-tRNA(Pro) ⇌ L-proline + ATP + tRNA(Pro)  (intracellular)
   Genes: YPTS_3098 or MetaCyc_GHIH_3233_MONOMER

25. 10-Formyltetrahydrofolate:L-methionyl-tRNA N-formyltransferase, EC 2.1.2.9
   (6S)-5,6,7,8-tetrahydrofolate + N-formylmethionyl-tRNA(fMet) ⇌ 10-formyltetrahydrofolate(2-) + Met-tRNA(Met)  (intracellular)
   Genes: YPTS_3858

Subsystem: Aminoacyl-tRNA biosynthesis